One subsystem of Gut microbiome atlas model msp_0596, a genome-scale metabolic model of Clostridiales bacterium UBA4696 (metagenomic species pangenome msp_0596): 18 reactions.
The model file names no subsystems; reactions are grouped by the subsystem or pathway that their identifiers have in BiGG, VMH, KEGG or MetaCyc, so a group may be only a fragment of its pathway.

1. L-Glutamate:NADP+ oxidoreductase (deaminating), EC 1.4.1.3, 1.4.1.4
   NADPH + NH3 + 2-Oxoglutarate + H+ → H2O + NADP + L-Glutamate  (cytosol)

2. L-Glutamate:ammonia ligase (ADP-forming), EC 6.3.1.2
   ATP + NH3 + L-Glutamate → ADP + Phosphate + L-Glutamine + H+  (cytosol)

3. L-Glutamate:NADP+ oxidoreductase (transaminating), EC 1.4.1.13
   NADPH + 2-Oxoglutarate + L-Glutamine + H+ → NADP + 2 L-Glutamate  (cytosol)

4. L-Alanine:2-oxoglutarate aminotransferase, EC 2.6.1.2
   2-Oxoglutarate + L-Alanine ⇌ Pyruvate + L-Glutamate  (cytosol)

5. L-Alanine:NAD+ oxidoreductase (deaminating), EC 1.4.1.1
   NADH + NH3 + Pyruvate + H+ → H2O + NAD + L-Alanine  (cytosol)

6. L-Glutamate 1-carboxy-lyase, EC 4.1.1.15, 4.1.1.19
   L-Glutamate + H+ → CO2 + GABA  (cytosol)

7. 4-Aminobutanoate:2-oxoglutarate aminotransferase, EC 2.6.1.19
   2-Oxoglutarate + GABA ⇌ L-Glutamate + 4-Oxobutanoate  (cytosol)

8. L-Aspartate:2-oxoglutarate aminotransferase, EC 2.6.1.1
   2-Oxoglutarate + L-Aspartate ⇌ L-Glutamate + Oxaloacetate  (cytosol)

9. L-Glutamine amidohydrolase, EC 3.5.1.2, 3.5.1.38, 6.3.5.5
   H2O + L-Glutamine → NH3 + L-Glutamate  (cytosol)

10. L-aspartate:L-glutamine amido-ligase (AMP-forming), EC 6.3.5.4
   H2O + ATP + L-Aspartate + L-Glutamine → PPi + AMP + L-Glutamate + L-Asparagine  (cytosol)

11. L-Asparagine amidohydrolase, EC 3.5.1.1, 3.5.1.38
   H2O + L-Asparagine → NH3 + L-Aspartate  (cytosol)

12. L-Aspartic acid:oxygen oxidoreductase (deaminating), EC 1.4.3.2, 1.4.3.16
   H2O + O2 + L-Aspartate → NH3 + H2O2 + Oxaloacetate  (cytosol)

13. L-Aspartate:ammonia ligase (AMP-forming), EC 6.3.1.1
   ATP + NH3 + L-Aspartate → PPi + AMP + L-Asparagine  (cytosol)

14. L-Aspartate ammonia-lyase, EC 3.5.1.38, 4.3.1.1
   L-Aspartate → NH3 + Fumarate  (cytosol)

15. L-Aspartate racemase, EC 5.1.1.13
   L-Aspartate ⇌ D-Aspartate  (cytosol)

16. L-Citrulline:L-aspartate ligase (AMP-forming), EC 6.3.4.5
   ATP + L-Aspartate + Citrulline ⇌ PPi + AMP + L-Argininosuccinate  (cytosol)

17. N-(L-Argininosuccinate) arginie-lyase, EC 4.3.2.1
   L-Argininosuccinate → L-Arginine + Fumarate  (cytosol)

18. L-Glutamine:D-fructose-6-phosphate aminotransferase (hexose, EC 2.6.1.16
   L-Glutamine + D-fructose-6-phosphate → L-Glutamate + D-Glucosamine phosphate  (cytosol)

Subsystem: Alanine, aspartate and glutamate metabolism